Lactobacillus salivarius strain NCIMB8817 (Tjmoutinho/Lactobacillus), a genome-scale metabolic model of Ligilactobacillus salivarius: subsystems with one or two reactions
The model file names no subsystems; reactions are grouped by the subsystem or pathway that their identifiers have in BiGG, VMH, KEGG or MetaCyc, so a group may be only a fragment of its pathway.

Sphingolipid metabolism
- H2O + LacCer ⇌ Galactose + Glucocerebroside in the cytosol. beta-D-Galactosyl-1,4-beta-D-glucosylceramide galactohydrolase (EC 3.2.1.23), encoded by 1624__SBML_DOTISBML_DOT__peg_._905.
- H2O + LacCer ⇌ beta D-Galactose + Glucocerebroside in the cytosol. beta-D-Galactosyl-1,4-beta-D-glucosylceramide galactohydrolase (EC 3.2.1.23), encoded by 1624__SBML_DOTISBML_DOT__peg_._905.

Benzoate degradation
- NADP + (S)-3-Hydroxybutyryl-CoA ⇌ NADPH + H+ + Acetoacetyl-CoA in the cytosol. (S)-3-Hydroxybutanoyl-CoA:NADP+ oxidoreductase (EC 1.1.1.157), encoded by 1624__SBML_DOTISBML_DOT__peg_._736 or 1624__SBML_DOTISBML_DOT__peg_._736.
- H+ + 4-Carboxymuconolactone → CO2 + 3-oxoadipate-enol-lactone in the cytosol. 4-Carboxymuconolactone carboxy-lyase (EC 4.1.1.44), encoded by 1624__SBML_DOTISBML_DOT__peg_._721.

Limonene and pinene degradation
- H2O + NAD + trans-2-Methyl-5-isopropylhexa-2,5-dienal ⇌ NADH + 2 H+ + trans-2-Methyl-5-isopropylhexa-2,5-dienoic acid in the cytosol. trans-2-Methyl-5-isopropylhexa-2,5-dienal dehydrogenase (EC 1.2.1.-), encoded by 1624__SBML_DOTISBML_DOT__peg_._845.
- H2O + NAD + cis-2-Methyl-5-isopropylhexa-2,5-dienal ⇌ NADH + 2 H+ + cis-2-Methyl-5-isopropylhexa-2,5-dienoic acid in the cytosol. cis-2-Methyl-5-isopropylhexa-2,5-dienal dehydrogenase (EC 1.2.1.-), encoded by 1624__SBML_DOTISBML_DOT__peg_._845.

S-adenosyl-L-methionine cycle I
- S-Ribosylhomocysteine → Homocysteine + 4-5-dihydroxy-2-3-pentanedione in the cytosol. S-ribosylhomocysteine lyase (EC 4.4.1.21), encoded by 1624__SBML_DOTISBML_DOT__peg_._1684.

glycerol-3-phosphate to cytochrome bo oxidase electron transfer
- Glycerol-3-phosphate + Ubiquinone-8 → Glycerone-phosphate + Ubiquinol-8 in the cytosol. sn-glycerol 3-phosphate:ubiquinone-8 oxidoreductase (EC 1.1.5.3, 1.1.99.5), encoded by 1624__SBML_DOTISBML_DOT__peg_._703.
- Glycerol-3-phosphate + 2-Demethylmenaquinone 8 → Glycerone-phosphate + 2-Demethylmenaquinol 8 in the cytosol. anaerobic glycerol-3-phosphate dehydrogenase (EC 1.1.5.3, 1.1.99.5), encoded by 1624__SBML_DOTISBML_DOT__peg_._703.

(aminomethyl)phosphonate degradation
- H2O + PPi → 2 Phosphate + H+ in the cytosol. diphosphate phosphohydrolase (EC 3.6.1.1), encoded by 1624__SBML_DOTISBML_DOT__peg_._1344.

beta-Alanine metabolism
- H2O + N-Acetyl-beta-alanine ⇌ Acetate + beta-Alanine in the cytosol. N-Acetyl-beta-alanine amidohydrolase (EC 3.5.1.21), encoded by 1624__SBML_DOTISBML_DOT__peg_._216.
- beta-Alanyl-CoA ⇌ NH3 + Acrylyl-CoA in the cytosol. beta-alanyl-CoA ammonia-lyase (acryloyl-CoA-forming) (EC 4.3.1.6), encoded by 1624__SBML_DOTISBML_DOT__peg_._838.

Phosphonate and phosphinate metabolism
- CTP + Ciliatine ⇌ PPi + H+ + CMPciliatine in the cytosol. CTP:ethanolamine-phosphate cytidylyltransferase (EC 2.7.7.14), encoded by 1624__SBML_DOTISBML_DOT__peg_._1025.

Ascorbate and aldarate metabolism
- D-Mucic acid → H2O + 5-Dehydro-4-deoxy-D-glucarate in the cytosol. galactarate hydro-lyase (5-dehydro-4-deoxy-D-glucarate-forming) (EC 4.2.1.42), encoded by 1624__SBML_DOTISBML_DOT__peg_._323.
- Phosphate + H+ + GDP-L-galactose ⇌ GDP + L-Galactose 1-phosphate in the cytosol. rxn07493 (EC 2.7.7.-, 2.7.7.69), encoded by 1624__SBML_DOTISBML_DOT__peg_._1286.

2-deoxy-D-glucose 6-phosphate degradation
- NAD + 2-Deoxy-D-gluconate ⇌ NADH + H+ + 3-Dehydro-2-deoxy-D-gluconate in the cytosol. 2-deoxy-D-gluconate 3-dehydrogenase (EC 1.1.1.125), encoded by 1624__SBML_DOTISBML_DOT__peg_._554.

Inositol phosphate metabolism
- H2O + Inositol 1-phosphate → Phosphate + L-Inositol in the cytosol. 1D-myo-Inositol 1-phosphate phosphohydrolase (EC 3.1.3.25), encoded by 1624__SBML_DOTISBML_DOT__peg_._1232.
- H2O + Inositol 4-phosphate → Phosphate + L-Inositol in the cytosol. 1D-myo-Inositol 4-phosphate phosphohydrolase (EC 3.1.3.25), encoded by 1624__SBML_DOTISBML_DOT__peg_._1232.

pyruvate fermentation to opines
- H2O + NAD + beta-Alanopine ⇌ NADH + Pyruvate + H+ + beta-Alanine in the cytosol. N-(D-1-carboxyethyl)-beta-alanine:NAD+ oxidoreductase (beta-alanine-forming) (EC 1.5.1.26), encoded by 1624__SBML_DOTISBML_DOT__peg_._1289.

L-proline biosynthesis II (from arginine)
- H2O + 2 H+ + Citrulline ⇌ CO2 + NH3 + Ornithine in the cytosol. L-Citrulline N5-carbamoyldihydrolase (EC 3.5.1.20), encoded by 1624__SBML_DOTISBML_DOT__peg_._1102 or 1624__SBML_DOTISBML_DOT__peg_._565.

poly(ribitol phosphate) wall teichoic acid biosynthesis I (B. subtilis)
- UDP-N-acetyl-D-mannosamine + Undecaprenyl diphospho N-acetyl-glucosamine ⇌ UDP + N-Acetyl-beta-D-mannosaminyl-1,4-N-acetyl-D- glucosaminyldiphosphoundecaprenol in the cytosol. UDP-N-acetyl-D-mannosamine:N-acetyl-beta-D-glucosaminyldiphosphoundecaprenol beta-1,4-N-acetylmannosaminyltransferase (EC 2.4.1.187), encoded by 1624__SBML_DOTISBML_DOT__peg_._1755.

fructan biosynthesis
- 2 Sucrose ⇌ D-Glucose + 1F-beta-D-Fructosylsucrose in the cytosol. sucrose:sucrose 1'-beta-D-fructosyltransferase (EC 2.4.1.99), encoded by 1624__SBML_DOTISBML_DOT__peg_._1754.

glycerol degradation I
- Glycerol [cytosol] ⇌ Glycerol [extracellular]. glycerol transport in/out via diffusion reversible, encoded by 1624__SBML_DOTISBML_DOT__peg_._384 or 1624__SBML_DOTISBML_DOT__peg_._704 or 1624__SBML_DOTISBML_DOT__peg_._989.

citrate lyase activation
- ATP + Dephospho-CoA ⇌ Adenine + 2'-(5''-triphosphoribosyl)-3'-dephospho-CoA in the cytosol. ATP:3'-dephospho-CoA 5-triphosphoribosyltransferase (EC 2.4.2.52, 2.7.8.25), encoded by 1624__SBML_DOTISBML_DOT__peg_._1172.

Butirosin and neomycin biosynthesis
- NADH + FMN + 2 H+ → NAD + FMNH2 in the cytosol. FMNH2:NAD+ oxidoreductase (EC 1.5.1.-, 1.5.1.29, 1.5.1.39), encoded by 1624__SBML_DOTISBML_DOT__peg_._249.

Clavulanic acid biosynthesis
- L-Arginine + Glyceraldehyde3-phosphate ⇌ Phosphate + H+ + L-N2-(2-Carboxyethyl)arginine in the cytosol. rxn03762 (EC 2.5.1.66), encoded by 1624__SBML_DOTISBML_DOT__peg_._1182 or 1624__SBML_DOTISBML_DOT__peg_._875.

Riboflavin metabolism
- ATP + Riboflavin ⇌ ADP + FMN + H+ in the cytosol. ATP:riboflavin 5'-phosphotransferase (EC 2.7.1.26), encoded by 1624__SBML_DOTISBML_DOT__peg_._1156 and 1624__SBML_DOTISBML_DOT__peg_._1156.
- ATP + FMN → PPi + FAD in the cytosol. ATP:FMN adenylyltransferase (EC 2.7.7.2), encoded by 1624__SBML_DOTISBML_DOT__peg_._1156 and 1624__SBML_DOTISBML_DOT__peg_._1156.

Aminobenzoate degradation
- H2O + Benzamide → NH3 + Benzoate in the cytosol. Acylamide aminohydrolase (EC 3.5.1.4), encoded by 1624__SBML_DOTISBML_DOT__peg_._616.
- H2O + 4-Nitrophenyl phosphate → Phosphate + PNP in the cytosol. 4-Nitrophenyl phosphate phosphohydrolase (EC 3.1.3.1, 3.1.3.2, 3.1.3.41), encoded by 1624__SBML_DOTISBML_DOT__peg_._90.

acetyl-CoA fermentation to butanoate II
- NADP + 3-Hydroxybutanoyl-CoA ⇌ NADPH + 2 H+ + Acetoacetyl-CoA in the cytosol. (S)-3-Hydroxybutanoyl-CoA:NADP+ oxidoreductase (EC 1.1.1.157, 1.1.1.36), encoded by 1624__SBML_DOTISBML_DOT__peg_._736.

Synthesis and degradation of ketone bodies
- H2O + Acetyl-CoA + Acetoacetyl-CoA → CoA + H+ + HMG-CoA in the cytosol. acetyl-CoA:acetoacetyl-CoA C-acetyltransferase (thioester-hydrolysing, carboxymethyl-forming) (EC 2.3.3.10, 4.1.3.5), encoded by 1624__SBML_DOTISBML_DOT__peg_._1107.

Ether lipid metabolism
- CMP + 2 H+ + Plasmenylethanolamine ⇌ CDPethanolamine + 1-Alkenyl-2-acylglycerol in the cytosol. rxn07261 (EC 2.7.8.1), encoded by 1624__SBML_DOTISBML_DOT__peg_._1561.
- CDPethanolamine + 1-Alkyl-2-acylglycerol ⇌ CMP + 2 H+ + 1-Alkyl-2-acylglycerophosphoethanolamine in the cytosol. CDPethanolamine:1-alkyl-2-acylglycerol ethanolaminephosphotransferase (EC 2.7.8.1), encoded by 1624__SBML_DOTISBML_DOT__peg_._1561.

Lipoic acid metabolism
- ATP + Lipoate ⇌ PPi + Lipoyl-AMP in the cytosol. ATP:lipoate adenylyltransferase (EC 2.7.7.63), encoded by 1624__SBML_DOTISBML_DOT__peg_._755.

succinoglycan biosynthesis
- UDP-galactose + Undecaprenylphosphate ⇌ UMP + alpha-D-Galactosyl-diphosphoundecaprenol in the cytosol. UDP galactose:undecaprenyl-phosphate galactose phosphotransferase (EC 2.7.8.6), encoded by 1624__SBML_DOTISBML_DOT__peg_._302.

superpathway of chorismate metabolism
- H2O + GTP → Formate + H+ + 7,8-Dihydroneopterin 3'-triphosphate in the cytosol. GTP 7,8-8,9-dihydrolase (EC 3.5.4.16), encoded by 1624__SBML_DOTISBML_DOT__peg_._1442.
- 1-4-Dihydroxy-2-naphthoate + Farnesylfarnesylgeraniol → CO2 + PPi + 2-Demethylmenaquinol 8 in the cytosol. 1,4-dihydroxy-2-naphthoate octaprenyltransferase (EC 2.5.1.74), no gene assigned.

Polycyclic aromatic hydrocarbon degradation
- H2O + NAD + 1-Hydroxy-2-naphthaldehyde ⇌ NADH + 2 H+ + 1-Hydroxy-2-naphthoate in the cytosol. rxn03921 (EC 1.2.1.-), encoded by 1624__SBML_DOTISBML_DOT__peg_._845.
- H2O + NAD + o-Formylbenzoic acid ⇌ NADH + 2 H+ + Phthalate in the cytosol. 2-formylbenzoate:NAD+ oxidoreductase (EC 1.2.1.78), encoded by 1624__SBML_DOTISBML_DOT__peg_._845.

Lysine degradation
- 2-Oxo-6-aminocaproate → H2O + H+ + delta1-Piperideine-2-carboxylate in the cytosol. 6-Amino-2-oxohexanoate cyclation, no gene assigned.
- H2O + NADP + Lysopine ⇌ NADPH + Pyruvate + L-Lysine + H+ in the cytosol. N2-(D-1-carboxylethyl)-L-lysine:NADP+ oxidoreductase (L-lysine-forming) (EC 1.5.1.16), encoded by 1624__SBML_DOTISBML_DOT__peg_._1757.

Chloroalkane and chloroalkene degradation
- NAD + trans-3-Chloro-2-propene-1-ol ⇌ NADH + H+ + 3-Chloroallyl aldehyde in the cytosol. trans-3-Chloro-2-propene-1-ol:NAD+ oxidoreductase (EC 1.1.1.1), encoded by 1624__SBML_DOTISBML_DOT__peg_._456 or 1624__SBML_DOTISBML_DOT__peg_._501 or 1624__SBML_DOTISBML_DOT__peg_._607.
- NAD + cis-3-Chloro-2-propene-1-ol ⇌ NADH + H+ + cis-3-Chloroallyl aldehyde in the cytosol. cis-3-Chloro-2-propene-1-ol:NAD+ oxidoreductase (EC 1.1.1.1), encoded by 1624__SBML_DOTISBML_DOT__peg_._456 or 1624__SBML_DOTISBML_DOT__peg_._501 or 1624__SBML_DOTISBML_DOT__peg_._607.

Flavone and flavonol biosynthesis
- S-Adenosyl-L-methionine + Apigenin ⇌ S-Adenosyl-homocysteine + H+ + Acacetin in the cytosol. S-Adenosyl-L-methionine:5,7,4'-trihydroxyflavone 4'-O-methyltransferase (EC 2.1.1.75), encoded by 1624__SBML_DOTISBML_DOT__peg_._1462.

Butanoate metabolism
- ACTN ⇌ (S)-Acetoin in the cytosol. (R)-Acetoin racemase (EC 5.1.2.4), encoded by 1624__SBML_DOTISBML_DOT__peg_._578.

rubber biosynthesis
- Isopentenyldiphosphate + Farnesyldiphosphate → PPi + H+ + trans,trans,cis-Geranylgeranyl diphosphate in the cytosol. Farnesyl diphosphate:Isopentenyl diphosphate farnesyl cistransferase (EC 2.5.1.-), encoded by 1624__SBML_DOTISBML_DOT__peg_._1144.

Nitrogen metabolism
- H2O + NADP + Nitrite ⇌ NADPH + H+ + Nitrate in the cytosol. nitrite:NADP+ oxidoreductase (EC 1.7.1.2, 1.7.1.3), encoded by 1624__SBML_DOTISBML_DOT__peg_._1650.

sophoraflavanone G biosynthesis
- DMAPP + Leachianone G ⇌ PPi + H+ + Sophoraflavanone G in the cytosol. dimethylallyl-diphosphate:leachianone-G 2''-dimethylallyltransferase (EC 2.5.1.71), encoded by 1624__SBML_DOTISBML_DOT__peg_._1135.

galactitol degradation
- NAD + Galactitol 1-phosphate ⇌ NADH + L-Tagatose 6-phosphate in the cytosol. galactitol-1-phosphate:NAD+ oxidoreductase (EC 1.1.1.251), encoded by 1624__SBML_DOTISBML_DOT__peg_._636 or 1624__SBML_DOTISBML_DOT__peg_._637.

glycerol degradation V
- Phosphoenolpyruvate + Glycerone ⇌ Pyruvate + Glycerone-phosphate in the cytosol. Phosphoenolpyruvate:glycerone phosphotransferase (EC 2.7.1.121), encoded by 1624__SBML_DOTISBML_DOT__peg_._385 or 1624__SBML_DOTISBML_DOT__peg_._385 or 1624__SBML_DOTISBML_DOT__peg_._386 or 1624__SBML_DOTISBML_DOT__peg_._387.

heterolactic fermentation
- NAD + 6-Phospho-D-gluconate ⇌ NADH + CO2 + D-Ribulose5-phosphate in the cytosol. rxn11040 (EC 1.1.1.343, 1.1.1.44), encoded by 1624__SBML_DOTISBML_DOT__peg_._1225.

ATP biosynthesis
- ADP [cytosol] + Phosphate [cytosol] + 4 H+ [extracellular] ⇌ H2O [cytosol] + ATP [cytosol] + 3 H+ [cytosol]. F(1)-ATPase (EC 3.6.3.14, 7.1.2.2), encoded by 1624__SBML_DOTISBML_DOT__peg_._1176 and 1624__SBML_DOTISBML_DOT__peg_._1177 and 1624__SBML_DOTISBML_DOT__peg_._1178 and 1624__SBML_DOTISBML_DOT__peg_._1179 and 1624__SBML_DOTISBML_DOT__peg_._1180.

Citrate cycle (TCA cycle)
- L-Malate ⇌ H2O + Fumarate in the cytosol. (S)-malate hydro-lyase (fumarate-forming) (EC 4.2.1.2), encoded by 1624__SBML_DOTISBML_DOT__peg_._95.

Lipopolysaccharide biosynthesis
- CTP + KDO → PPi + H+ + CMP-KDO in the cytosol. CTP:3-deoxy-D-manno-octulosonate cytidylyltransferase (EC 2.7.7.38), encoded by 1624__SBML_DOTISBML_DOT__peg_._1145.

superpathway of methylglyoxal degradation
- D-Lactate + Ubiquinone-8 → Pyruvate + Ubiquinol-8 in the cytosol. D-lactate dehydrogenase (EC 1.1.-.-, 1.1.2.4, 1.1.5.-), encoded by 1624__SBML_DOTISBML_DOT__peg_._595 or 1624__SBML_DOTISBML_DOT__peg_._841.

aerobic respiration I (cytochrome c)
- NADH + H+ + Ubiquinone-8 → NAD + Ubiquinol-8 in the cytosol. dihydronicotinamide adenine dinucleotide-coenzyme Q reductase (EC 1.6.5.2, 1.6.5.3, 1.6.5.9), encoded by 1624__SBML_DOTISBML_DOT__peg_._1535 or 1624__SBML_DOTISBML_DOT__peg_._629 or 1624__SBML_DOTISBML_DOT__peg_._734.

lactose degradation II
- H2O + 3-Ketolactose ⇌ beta-D-Glucose + 3-Keto-beta-D-galactose in the cytosol. 3-Ketolactose galactohydrolase (EC 3.2.1.23), encoded by 1624__SBML_DOTISBML_DOT__peg_._905.

Toluene degradation
- NAD + (Hydroxymethylphenyl)succinyl-CoA ⇌ NADH + H+ + Benzoylsuccinyl-CoA in the cytosol. (3S)-3-Hydroxyacyl-CoA:NAD+ oxidoreductase (EC 1.1.1.35), encoded by 1624__SBML_DOTISBML_DOT__peg_._736.

Carotenoid biosynthesis
- Violaxanthin ⇌ Neoxanthin in the cytosol. violaxanthin-neoxanthin isomerase (epoxide-opening) (EC 5.3.99.9), encoded by 1624__SBML_DOTISBML_DOT__peg_._1748 or 1624__SBML_DOTISBML_DOT__peg_._243 or 1624__SBML_DOTISBML_DOT__peg_._256 or 1624__SBML_DOTISBML_DOT__peg_._437.
- 9'-cis-Neoxanthin ⇌ 9-cis-Violaxanthin in the cytosol. violaxanthin-neoxanthin isomerase (epoxide-opening) (EC 5.3.99.9), encoded by 1624__SBML_DOTISBML_DOT__peg_._1748 or 1624__SBML_DOTISBML_DOT__peg_._243 or 1624__SBML_DOTISBML_DOT__peg_._256 or 1624__SBML_DOTISBML_DOT__peg_._437.

Cyanoamino acid metabolism
- (Z)-Phenylacetaldehyde oxime ⇌ H2O + Benzyl cyanide in the cytosol. (Z)-phenylacetaldehyde-oxime hydro-lyase (EC 4.99.1.7), encoded by 1624__SBML_DOTISBML_DOT__peg_._888.

Metabolism of xenobiotics by cytochrome P450
- NADH + H+ + Chloral hydrate ⇌ H2O + NAD + Trichloroethanol in the cytosol. Trichloroethanol:NAD+ oxidoreductase (EC 1.1.1.1), encoded by 1624__SBML_DOTISBML_DOT__peg_._456 or 1624__SBML_DOTISBML_DOT__peg_._501 or 1624__SBML_DOTISBML_DOT__peg_._607.

Glycosphingolipid biosynthesis - ganglio series
- CMP-N-acetylneuraminate + GM3 ⇌ CMP + H+ + GD3 in the cytosol. CMP-N-acetylneuraminate:alpha-N-acetylneuraminyl-2,3-beta-D-galactoside alpha-2,8-N-acetylneuraminyltransferase (EC 2.4.99.8), encoded by 1624__SBML_DOTISBML_DOT__peg_._1117.
- H2O + GM1 ⇌ Galactose + GM2 in the cytosol. D-Galactosyl-N-acetyl-D-galactosaminyl-(N-acetylneuraminyl)-D- galactosyl-D-glucosylceramide galactohydrolase (EC 3.2.1.23), encoded by 1624__SBML_DOTISBML_DOT__peg_._905.

L-methionine salvage from L-homocysteine
- Homocysteine + S-Methyl-L-methionine ⇌ 2 L-Methionine + H+ in the cytosol. S-methylmethionine homocysteine transmethylase (EC 2.1.1.10), encoded by 1624__SBML_DOTISBML_DOT__peg_._426.

L-lysine biosynthesis V
- NADPH + H+ + N2-Acetyl-L-aminoadipyl-delta-phosphate → NADP + Phosphate + N2-Acetyl-L-aminoadipate semialdehyde in the cytosol. rxn04658 (EC 1.2.1.-), encoded by 1624__SBML_DOTISBML_DOT__peg_._845.

Drug metabolism - other enzymes
- PRPP + 5-FU ⇌ PPi + 5-Fluorouridine monophosphate in the cytosol. 5-fluorouridine monophosphate:diphosphate phospho-alpha-D-ribosyl-transferase (EC 2.4.2.10), encoded by 1624__SBML_DOTISBML_DOT__peg_._1247.
- H2O + H+ + 5'-Deoxy-5-fluorocytidine ⇌ NH3 + Doxifluridine in the cytosol. 5'-deoxy-5-fluorocytidine aminohydrolase (EC 3.5.4.5), encoded by 1624__SBML_DOTISBML_DOT__peg_._1114.

Styrene degradation
- H2O + Acrylamide → NH3 + Acrylate in the cytosol. AMID5 (EC 3.5.1.4), encoded by 1624__SBML_DOTISBML_DOT__peg_._616.

C5-Branched dibasic acid metabolism
- CO2 + 2-Oxobutyrate ⇌ H+ + Methyloxaloacetate in the cytosol. methyloxaloacetate carboxy-lyase (2-oxobutanoate-forming) (EC 4.1.1.3), encoded by 1624__SBML_DOTISBML_DOT__peg_._1264.

Tyrosine metabolism
- O2 + 2 p-hydroxyphenylpyruvate ⇌ 2 CO2 + 2 4-Hydroxyphenylacetate in the cytosol. 4-Hydroxyphenylpyruvate:oxygen oxidoreductase (decarboxylating) (EC 1.2.3.13), encoded by 1624__SBML_DOTISBML_DOT__peg_._143 or 1624__SBML_DOTISBML_DOT__peg_._25.
- NAD + 3,4-Dihydroxyphenylethyleneglycol ⇌ NADH + H+ + 3,4-Dihydroxymandelaldehyde in the cytosol. 3,4-Dihydroxyphenylethyleneglycol:NAD+ oxidoreductase (EC 1.1.1.1), encoded by 1624__SBML_DOTISBML_DOT__peg_._456 or 1624__SBML_DOTISBML_DOT__peg_._501 or 1624__SBML_DOTISBML_DOT__peg_._607.

sedoheptulose bisphosphate bypass
- ATP + Sedoheptulose7-phosphate ⇌ ADP + H+ + Sedoheptulose 1,7-bisphosphate in the cytosol. ATP:Sedoheptulose 7-phosphate 1-phosphotransferase (EC 2.7.1.11), encoded by 1624__SBML_DOTISBML_DOT__peg_._1386 or (1624__SBML_DOTISBML_DOT__peg_._1098 or 1624__SBML_DOTISBML_DOT__peg_._397).

pentose phosphate pathway (oxidative branch) I
- NADP + D-glucose-6-phosphate ⇌ NADPH + H+ + 6-phospho-D-glucono-1-5-lactone in the cytosol. D-glucose-6-phosphate:NADP+ 1-oxidoreductase (EC 1.1.1.363, 1.1.1.49), encoded by 1624__SBML_DOTISBML_DOT__peg_._986.

2'-deoxymugineic acid phytosiderophore biosynthesis
- 3 S-Adenosyl-L-methionine ⇌ 4 H+ + 3 5-Methylthioadenosine + Nicotianamine in the cytosol. S-adenosyl-L-methionine:S-adenosyl-L-methionine 3-amino-3-carboxypropyltransferase (EC 2.5.1.43), encoded by 1624__SBML_DOTISBML_DOT__peg_._451.

superpathway of pentose and pentitol degradation
- D-Arabinonate ⇌ H2O + 2-Dehydro-3-deoxy-D-xylonate in the cytosol. D-Arabinonate hydro-lyase (EC 4.2.1.5), encoded by 1624__SBML_DOTISBML_DOT__peg_._396.

L-leucine degradation I
- NAD + CoA + 4MOP → NADH + CO2 + Isovaleryl-CoA in the cytosol. 4-methyl-2-oxopentanoate:NAD+ oxidoreductase (CoA-mehtylpropanoylating) (EC 1.2.1.25), no gene assigned.

enterobacterial common antigen biosynthesis
- UDP-N-acetylglucosamine + Undecaprenylphosphate → UMP + Undecaprenyl diphospho N-acetyl-glucosamine in the cytosol. UDP-N-acetyl-D-glucosamine:undecaprenyl-phosphate N-acetyl-D-glucosamine phosphotransferase (EC 2.7.8.33), no gene assigned.

L-isoleucine degradation I
- NAD + CoA + 3MOP → NADH + CO2 + 2-Methylbutyryl-CoA in the cytosol. (S)-3-methyl-2-oxopentanoate:NAD+ 2-oxidoreductase (CoA-methylbutanoylating) (EC 1.2.1.-, 1.2.1.25), no gene assigned.

superpathway of ergosterol biosynthesis I
- NADP + 2 PPi + H+ + Supraene → NADPH + 2 Farnesyldiphosphate in the cytosol. Squalene synthase (EC 2.5.1.21), no gene assigned.